bin55.mdl (vicru93/Community-scale-metabolic-modelling-in-AD): Glycerophospholipid metabolism
Organism: an organism or community that the file does not name
54 reactions and 7 genes.
The model file names no subsystems; reactions are grouped by the subsystem or pathway that their identifiers have in BiGG, VMH, KEGG or MetaCyc, so a group may be only a fragment of its pathway.

1. Lysophospholipase L1 (2-acylglycerophosphoethanolamine, n-C16:1) (periplasm), EC 3.1.1.5
   H2O + 1-Acyl-sn-glycero-3-phosphoethanolamine hexadec-9-enoyl <-> H+ + Glycerophosphoethanolamine + hexadecenoate  (cytosol)
   Genes: bin55.fa_assembly.RAST.CDS.844
   MetaNetX MNXR142314

2. Lysophospholipase L2 (2-acylglycerophosphoethanolamine, n-C12:0), EC 3.1.1.5
   H2O + 2-Acyl-sn-glycero-3-phosphoethanolamine dodecanoyl <-> H+ + Glycerophosphoethanolamine + ddca  (cytosol)
   Genes: bin55.fa_assembly.RAST.CDS.844
   MetaNetX MNXR142324

3. Lysophospholipase L1 (2-acylglycerophosphoethanolamine, n-C18:1) (periplasm), EC 3.1.1.5
   H2O + L-2-Lysophosphatidylethanolamine <-> H+ + Glycerophosphoethanolamine + octadecenoate  (cytosol)
   Genes: bin55.fa_assembly.RAST.CDS.844
   MetaNetX MNXR142316

4. Lysophospholipase L2 (2-acylglycerophosphoethanolamine, n-C16:0), EC 3.1.1.5
   H2O + 2-Acyl-sn-glycero-3-phosphoethanolamine (n-C16:0) <-> H+ + Palmitate + Glycerophosphoethanolamine  (cytosol)
   Genes: bin55.fa_assembly.RAST.CDS.844
   MetaNetX MNXR142327

5. Lysophospholipase L1 (2-acylglycerophosphotidate, n-C16:0) (periplasm), EC 3.1.1.5
   H2O + 1-hexadecanoyl-sn-glycerol 3-phosphate <-> 2 H+ + Glycerol-3-phosphate + Palmitate  (cytosol)
   Genes: bin55.fa_assembly.RAST.CDS.844
   MetaNetX MNXR101144

6. Lysophospholipase L2 (2-acylglycerophosphotidate, n-C12:0), EC 3.1.1.5
   H2O + 2-dodecanoyl-sn-glycerol 3-phosphate <-> 2 H+ + Glycerol-3-phosphate + ddca  (cytosol)
   Genes: bin55.fa_assembly.RAST.CDS.844
   MetaNetX MNXR135861

7. Lysophospholipase L1 (2-acylglycerophosphotidate, n-C12:0) (periplasm), EC 3.1.1.5
   H2O + 1-dodecanoyl-sn-glycerol 3-phosphate <-> H+ + Glycerol-3-phosphate + ddca  (cytosol)
   Genes: bin55.fa_assembly.RAST.CDS.844
   MetaNetX MNXR135842

8. Lysophospholipase L2 (2-acylglycerophosphotidate, n-C18:1), EC 3.1.1.5
   H2O + 2-octadec-11-enoyl-sn-glycerol 3-phosphate <-> 2 H+ + Glycerol-3-phosphate + octadecenoate  (cytosol)
   Genes: bin55.fa_assembly.RAST.CDS.844
   MetaNetX MNXR135865

9. Lysophospholipase L1 (2-acylglycerophosphotidate, n-C18:1) (periplasm), EC 3.1.1.5
   H2O + 1-octadec-11-enoyl-sn-glycerol 3-phosphate <-> 2 H+ + Glycerol-3-phosphate + octadecenoate  (cytosol)
   Genes: bin55.fa_assembly.RAST.CDS.844
   MetaNetX MNXR135846

10. Lysophospholipase L2 (2-acylglycerophosphotidate, n-C18:0), EC 3.1.1.5
   H2O + 2-octadecanoyl-sn-glycerol 3-phosphate <-> 2 H+ + Glycerol-3-phosphate + ocdca  (cytosol)
   Genes: bin55.fa_assembly.RAST.CDS.844
   MetaNetX MNXR101167

11. Lysophospholipase L1 (2-acylglycerophosphotidate, n-C18:0) (periplasm), EC 3.1.1.5
   H2O + 1-octadecanoyl-sn-glycerol 3-phosphate <-> H+ + Glycerol-3-phosphate + ocdca  (cytosol)
   Genes: bin55.fa_assembly.RAST.CDS.844
   MetaNetX MNXR101146

12. Lysophospholipase L2 (2-acylglycerophosphotidate, n-C16:1), EC 3.1.1.5
   H2O + 2-hexadec-9-enoyl-sn-glycerol 3-phosphate <-> 2 H+ + Glycerol-3-phosphate + hexadecenoate  (cytosol)
   Genes: bin55.fa_assembly.RAST.CDS.844
   MetaNetX MNXR135864

13. glycerol-3-phosphate acyltransferase (C12:0), EC 2.3.1.15
   Glycerol-3-phosphate + Dodecanoyl-ACP -> ACP + 1-dodecanoyl-sn-glycerol 3-phosphate  (cytosol)
   Genes: bin55.fa_assembly.RAST.CDS.351_mRNA and bin55.fa_assembly.RAST.CDS.351 and bin55.fa_assembly.RAST.CDS.802_mRNA and bin55.fa_assembly.RAST.CDS.802
   MetaNetX MNXR135825

14. Lysophospholipase L2 (2-acylglycerophosphotidate, n-C16:0), EC 3.1.1.5
   H2O + 2-hexadecanoyl-sn-glycerol 3-phosphate <-> 2 H+ + Glycerol-3-phosphate + Palmitate  (cytosol)
   Genes: bin55.fa_assembly.RAST.CDS.844
   MetaNetX MNXR101165

15. Lysophospholipase L2 (2-acylglycerophosphotidate, n-C14:0), EC 3.1.1.5
   H2O + 2-tetradecanoyl-sn-glycerol 3-phosphate <-> 2 H+ + Glycerol-3-phosphate + Myristic acid  (cytosol)
   Genes: bin55.fa_assembly.RAST.CDS.844
   MetaNetX MNXR135862

16. glycerol-3-phosphate acyltransferase (C14:1), EC 2.3.1.15
   2 H+ + Glycerol-3-phosphate + Tetradecenoyl-ACP -> ACP + 1-tetradec-7-enoyl-sn-glycerol 3-phosphate  (cytosol)
   Genes: bin55.fa_assembly.RAST.CDS.351_mRNA and bin55.fa_assembly.RAST.CDS.351 and bin55.fa_assembly.RAST.CDS.802_mRNA and bin55.fa_assembly.RAST.CDS.802
   MetaNetX MNXR135826

17. Lysophospholipase L1 (2-acylglycerophosphotidate, n-C14:1) (periplasm), EC 3.1.1.5
   H2O + 1-tetradec-7-enoyl-sn-glycerol 3-phosphate -> 2 H+ + Glycerol-3-phosphate + tetradecenoate  (cytosol)
   Genes: bin55.fa_assembly.RAST.CDS.844
   MetaNetX MNXR135844

18. glycerol-3-phosphate acyltransferase (C16:0), EC 2.3.1.15
   2 H+ + Glycerol-3-phosphate + Palmitoyl-ACP -> ACP + 1-hexadecanoyl-sn-glycerol 3-phosphate  (cytosol)
   Genes: bin55.fa_assembly.RAST.CDS.351_mRNA and bin55.fa_assembly.RAST.CDS.351 and bin55.fa_assembly.RAST.CDS.802_mRNA and bin55.fa_assembly.RAST.CDS.802
   MetaNetX MNXR135827

19. Lysophospholipase L1 (2-acylglycerophosphotidate, n-C16:1) (periplasm), EC 3.1.1.5
   H2O + 1-hexadec-9-enoyl-sn-glycerol 3-phosphate <-> 2 H+ + Glycerol-3-phosphate + hexadecenoate  (cytosol)
   Genes: bin55.fa_assembly.RAST.CDS.844
   MetaNetX MNXR135845

20. Lysophospholipase L1 (2-acylglycerophosphotidate, n-C14:0) (periplasm), EC 3.1.1.5
   H2O + 1-tetradecanoyl-sn-glycerol 3-phosphate <-> H+ + Glycerol-3-phosphate + Myristic acid  (cytosol)
   Genes: bin55.fa_assembly.RAST.CDS.844
   MetaNetX MNXR135843

21. Phosphatidylglycerol synthase (n-C18:0), EC 2.7.8.5
   Glycerol-3-phosphate + CDP-1,2-dioctadecanoylglycerol -> CMP + Phosphatidylglycerophosphate dioctadecanoyl  (cytosol)
   MetaNetX MNXR102595

22. phosphatidylglycerol phosphate phosphatase (n-C18:0), EC 3.1.3.27
   Phosphatidylglycerophosphate dioctadecanoyl + H2O -> Phosphate + H+ + Phosphatidylglycerol dioctadecanoyl  (cytosol)
   MetaNetX MNXR102566

23. Lysophospholipase L2 (2-acylglycerophosphoethanolamine, n-C14:0), EC 3.1.1.5
   H2O + 2-Acyl-sn-glycero-3-phosphoethanolamine tetradecanoyl <-> H+ + Glycerophosphoethanolamine + Myristic acid  (cytosol)
   Genes: bin55.fa_assembly.RAST.CDS.844
   MetaNetX MNXR142325

24. Lysophospholipase L2 (2-acylglycerophosphoethanolamine, n-C18:1), EC 3.1.1.5
   H2O + 2-Acyl-sn-glycero-3-phosphoethanolamine octadec-11-enoyl <-> H+ + Glycerophosphoethanolamine + octadecenoate  (cytosol)
   Genes: bin55.fa_assembly.RAST.CDS.844
   MetaNetX MNXR142330

25. Lysophospholipase L2 (2-acylglycerophosphoethanolamine, n-C18:0), EC 3.1.1.5
   H2O + 2-Acyl-sn-glycero-3-phosphoethanolamine (n-C18:0) <-> H+ + Glycerophosphoethanolamine + ocdca  (cytosol)
   Genes: bin55.fa_assembly.RAST.CDS.844
   MetaNetX MNXR142329

26. Lysophospholipase L1 (2-acylglycerophosphoethanolamine, n-C14:0) (periplasm), EC 3.1.1.5
   H2O + 1-Acyl-sn-glycero-3-phosphoethanolamine tetradecanoyl <-> H+ + Glycerophosphoethanolamine + Myristic acid  (cytosol)
   Genes: bin55.fa_assembly.RAST.CDS.844
   MetaNetX MNXR142311

27. Lysophospholipase L1 (2-acylglycerophosphoethanolamine, n-C12:0) (periplasm), EC 3.1.1.5
   H2O + 1-Acyl-sn-glycero-3-phosphoethanolamine dodecanoyl <-> H+ + Glycerophosphoethanolamine + ddca  (cytosol)
   Genes: bin55.fa_assembly.RAST.CDS.844
   MetaNetX MNXR142310

28. Lysophospholipase L1 (2-acylglycerophosphoethanolamine, n-C16:0) (periplasm), EC 3.1.1.5
   H2O + 1-Acyl-sn-glycero-3-phosphoethanolamine hexadecanoyl <-> H+ + Palmitate + Glycerophosphoethanolamine  (cytosol)
   Genes: bin55.fa_assembly.RAST.CDS.844
   MetaNetX MNXR142313

29. Lysophospholipase L1 (2-acylglycerophosphoglycerol, n-C16:0) (periplasm), EC 3.1.1.5
   H2O + 1-Acyl-sn-glycero-3-phosphoglycerol hexadecanoyl <-> H+ + Palmitate + Glycerophosphoglycerol  (cytosol)
   Genes: bin55.fa_assembly.RAST.CDS.844
   MetaNetX MNXR135857

30. Lysophospholipase L2 (2-acylglycerophosphoglycerol, n-C16:0), EC 3.1.1.5
   H2O + 2-Acyl-sn-glycero-3-phosphoglycerol hexadecanoyl <-> H+ + Palmitate + Glycerophosphoglycerol  (cytosol)
   Genes: bin55.fa_assembly.RAST.CDS.844
   MetaNetX MNXR135888

31. Lysophospholipase L1 (2-acylglycerophosphoglycerol, n-C16:1) (periplasm), EC 3.1.1.5
   H2O + 1-Acyl-sn-glycero-3-phosphoglycerol hexadec-9-enoyl <-> H+ + Glycerophosphoglycerol + hexadecenoate  (cytosol)
   Genes: bin55.fa_assembly.RAST.CDS.844
   MetaNetX MNXR135858

32. Lysophospholipase L2 (2-acylglycerophosphoglycerol, n-C12:0), EC 3.1.1.5
   H2O + 2-Acyl-sn-glycero-3-phosphoglycerol dodecanoyl <-> H+ + ddca + Glycerophosphoglycerol  (cytosol)
   Genes: bin55.fa_assembly.RAST.CDS.844
   MetaNetX MNXR135885

33. Lysophospholipase L1 (2-acylglycerophosphoglycerol, n-C12:0) (periplasm), EC 3.1.1.5
   H2O + 1-Acyl-sn-glycero-3-phosphoglycerol dodecanoyl <-> H+ + ddca + Glycerophosphoglycerol  (cytosol)
   Genes: bin55.fa_assembly.RAST.CDS.844
   MetaNetX MNXR135854

34. Lysophospholipase L1 (2-acylglycerophosphoglycerol, n-C18:0) (periplasm), EC 3.1.1.5
   H2O + 1-Acyl-sn-glycero-3-phosphoglycerol octadecanoyl <-> H+ + ocdca + Glycerophosphoglycerol  (cytosol)
   Genes: bin55.fa_assembly.RAST.CDS.844
   MetaNetX MNXR135859

35. Lysophospholipase L2 (2-acylglycerophosphoglycerol, n-C18:0), EC 3.1.1.5
   H2O + 2-Acyl-sn-glycero-3-phosphoglycerol octadecanoyl <-> H+ + ocdca + Glycerophosphoglycerol  (cytosol)
   Genes: bin55.fa_assembly.RAST.CDS.844
   MetaNetX MNXR135890

36. Phospholipase A1 (phosphatidate, n-C18:0) (periplasm), EC 3.1.1.32
   H+ + ocdca + 2-octadecanoyl-sn-glycerol 3-phosphate -> 1,2-dioctadecanoyl-sn-glycerol 3-phosphate + H2O  (cytosol)
   MetaNetX MNXR102972

37. CDP-diacylglycerol synthetase (n-C18:0), EC 2.7.7.41
   CTP + 1,2-dioctadecanoyl-sn-glycerol 3-phosphate -> CDP-1,2-dioctadecanoylglycerol + PPi + H+  (cytosol)
   MetaNetX MNXR97160

38. Phosphatidylserine syntase (n-C18:0), EC 2.7.8.8
   L-Serine + CDP-1,2-dioctadecanoylglycerol -> CMP + 2 H+ + phosphatidylserine dioctadecanoyl  (cytosol)
   MetaNetX MNXR103271

39. Phosphatidylserine decarboxylase (n-C18:0), EC 4.1.1.65
   phosphatidylserine dioctadecanoyl + 2 H+ -> CO2 + phosphatidylethanolamine dioctadecanoyl  (cytosol)
   MetaNetX MNXR103234

40. Lysophospholipase L1 (2-acylglycerophosphoglycerol, n-C14:1) (periplasm), EC 3.1.1.5
   H2O + 1-Acyl-sn-glycero-3-phosphoglycerol tetradec-7-enoyl <-> H+ + Glycerophosphoglycerol + tetradecenoate  (cytosol)
   Genes: bin55.fa_assembly.RAST.CDS.844
   MetaNetX MNXR135856

41. Lysophospholipase L2 (2-acylglycerophosphoglycerol, n-C14:0), EC 3.1.1.5
   H2O + 2-Acyl-sn-glycero-3-phosphoglycerol tetradecanoyl <-> H+ + Glycerophosphoglycerol + Myristic acid  (cytosol)
   Genes: bin55.fa_assembly.RAST.CDS.844
   MetaNetX MNXR135886

42. Lysophospholipase L2 (2-acylglycerophosphoglycerol, n-C18:1), EC 3.1.1.5
   H2O + 2-Acyl-sn-glycero-3-phosphoglycerol octadec-11-enoyl <-> H+ + Glycerophosphoglycerol + octadecenoate  (cytosol)
   Genes: bin55.fa_assembly.RAST.CDS.844
   MetaNetX MNXR135891

43. Lysophospholipase L1 (2-acylglycerophosphoglycerol, n-C14:0) (periplasm), EC 3.1.1.5
   H2O + 1-Acyl-sn-glycero-3-phosphoglycerol tetradecanoyl <-> H+ + Glycerophosphoglycerol + Myristic acid  (cytosol)
   Genes: bin55.fa_assembly.RAST.CDS.844
   MetaNetX MNXR135855

44. Lysophospholipase L1 (2-acylglycerophosphoglycerol, n-C18:1) (periplasm), EC 3.1.1.5
   H2O + 1-Acyl-sn-glycero-3-phosphoglycerol octadec-11-enoyl <-> H+ + Glycerophosphoglycerol + octadecenoate  (cytosol)
   Genes: bin55.fa_assembly.RAST.CDS.844
   MetaNetX MNXR135860

45. Lysophospholipase L2 (2-acylglycerophosphoglycerol, n-C16:1), EC 3.1.1.5
   H2O + 2-Acyl-sn-glycero-3-phosphoglycerol hexadec-9-enoyl <-> H+ + Glycerophosphoglycerol + hexadecenoate  (cytosol)
   Genes: bin55.fa_assembly.RAST.CDS.844
   MetaNetX MNXR135889

46. Lysophospholipase L2 (2-acylglycerophosphoethanolamine, n-C16:1), EC 3.1.1.5
   H2O + 2-Acyl-sn-glycero-3-phosphoethanolamine hexadec-9-enoyl <-> H+ + Glycerophosphoethanolamine + hexadecenoate  (cytosol)
   Genes: bin55.fa_assembly.RAST.CDS.844
   MetaNetX MNXR142328

47. Lysophospholipase L1 (2-acylglycerophosphoethanolamine, n-C14:1) (periplasm), EC 3.1.1.5
   H2O + 1-Acyl-sn-glycero-3-phosphoethanolamine tetradec-7-enoyl <-> H+ + Glycerophosphoethanolamine + tetradecenoate  (cytosol)
   Genes: bin55.fa_assembly.RAST.CDS.844
   MetaNetX MNXR142312

48. 1-tetradecanoyl-sn-glycerol 3-phosphate O-acyltransferase (n-C14:0), EC 2.3.1.51
   H+ + Myristoyl-ACP + 1-tetradecanoyl-sn-glycerol 3-phosphate -> ACP + 1,2-ditetradecanoyl-sn-glycerol 3-phosphate  (cytosol)
   Genes: bin55.fa_assembly.RAST.CDS.1452 and bin55.fa_assembly.RAST.CDS.1452_mRNA
   MetaNetX MNXR120588

49. Lysophospholipase L2 (2-acylglycerophosphoglycerol, n-C14:1), EC 3.1.1.5
   H2O + 2-Acyl-sn-glycero-3-phosphoglycerol tetradec-7-enoyl -> H+ + Glycerophosphoglycerol + tetradecenoate  (cytosol)
   Genes: bin55.fa_assembly.RAST.CDS.844
   MetaNetX MNXR135887

50. 1-octadec-7-enoyl-sn-glycerol 3-phosphate O-acyltransferase (n-C18:1), EC 2.3.1.51
   H+ + Octadecenoyl-ACP + 1-octadec-11-enoyl-sn-glycerol 3-phosphate -> ACP + 1,2-dioctadec-11-enoyl-sn-glycerol 3-phosphate  (cytosol)
   Genes: bin55.fa_assembly.RAST.CDS.1452 and bin55.fa_assembly.RAST.CDS.1452_mRNA
   MetaNetX MNXR135729

51. Lysophospholipase L2 (2-acylglycerophosphoethanolamine, n-C14:1), EC 3.1.1.5
   H2O + 2-Acyl-sn-glycero-3-phosphoethanolamine tetradec-7-enoyl -> H+ + Glycerophosphoethanolamine + tetradecenoate  (cytosol)
   Genes: bin55.fa_assembly.RAST.CDS.844
   MetaNetX MNXR142326

52. Lysophospholipase L1 (2-acylglycerophosphoethanolamine, n-C18:0) (periplasm), EC 3.1.1.5
   H2O + H+ + L-2-Lysophosphatidylethanolamine -> Glycerophosphoethanolamine + ocdca  (cytosol)
   Genes: bin55.fa_assembly.RAST.CDS.844
   MetaNetX MNXR142315

53. Lysophospholipase L2 (2-acylglycerophosphotidate, n-C14:1), EC 3.1.1.5
   H2O + 2-tetradec-7-enoyl-sn-glycerol 3-phosphate -> 2 H+ + Glycerol-3-phosphate + tetradecenoate  (cytosol)
   Genes: bin55.fa_assembly.RAST.CDS.844
   MetaNetX MNXR135863

54. sn-Glycerol-3-phosphate:(acceptor) 2-oxidoreductase, EC 1.1.99.5, 1.1.5.3
   Glycerone-phosphate + FADH2 -> FAD + H+ + Glycerol-3-phosphate  (cytosol)
   Rhea 28754, 31286; KEGG R00848; MetaNetX MNXR99875